# Carbon metabolism - Alteromonas mediterranea UM4b
KEGG pathway amad01200
Organism: Alteromonas mediterranea UM4b (Prokaryotes > Bacteria > other Gammaproteobacteria > Alteromonas)
Genes are placed on KEGG's reference pathway by orthology. The organism may not use every step.
Class: Pathway map

Carbon metabolism is the most basic aspect of life. This map presents an overall view of central carbon metabolism, where the number of carbons is shown for each compound denoted by a circle, excluding a cofactor (CoA, CoM, THF, or THMPT) that is replaced by an asterisk. The map contains carbon utilization pathways of glycolysis (map00010), pentose phosphate pathway (map00030), and citrate cycle (map00020), and six known carbon fixation pathways (map00710 and map00720) as well as some pathways of methane metabolism (map00680). The six carbon fixation pathways are: (1) reductive pentose phosphate cycle (Calvin cycle) in plants and cyanobacteria that perform oxygenic photosynthesis, (2) reductive citrate cycle in photosynthetic green sulfur bacteria and some chemolithoautotrophs, (3) 3-hydroxypropionate bi-cycle in photosynthetic green nonsulfur bacteria, two variants of 4-hydroxybutyrate pathways in Crenarchaeota called (4) hydroxypropionate-hydroxybutyrate cycle and (5) dicarboxylate-hydroxybutyrate cycle, and (6) reductive acetyl-CoA pathway in methanogenic bacteria.

## Citrate cycle (TCA cycle, Krebs cycle) (module M00009, complete in this genome)
1. Acetyl-CoA + Oxaloacetate <=> Citrate. Citrate + CoA <=> Acetyl-CoA + H2O + Oxaloacetate (R00351, EC 2.3.3.1, 2.3.3.5). Catalysed by citrate synthase: I636_09875; 2-methylcitrate synthase: I636_15030.
2. Citrate => Isocitrate. Citrate <=> cis-Aconitate + H2O (R01325, EC 4.2.1.3). Catalysed by aconitate hydratase 2 / 2-methylisocitrate dehydratase: I636_03625, I636_03645; aconitate hydratase A / 2-methylisocitrate dehydratase: I636_02010. Then: Isocitrate <=> cis-Aconitate + H2O (R01900, EC 4.2.1.3). Catalysed by aconitate hydratase 2 / 2-methylisocitrate dehydratase: I636_03625, I636_03645; aconitate hydratase A / 2-methylisocitrate dehydratase: I636_02010. Alternatively: Citrate <=> Isocitrate (R01324, EC 4.2.1.3). Catalysed by aconitate hydratase 2 / 2-methylisocitrate dehydratase: I636_03625, I636_03645; aconitate hydratase A / 2-methylisocitrate dehydratase: I636_02010.
3. Isocitrate => 2-Oxoglutarate. Isocitrate + NADP+ <=> Oxalosuccinate + NADPH + H+ (R01899, EC 1.1.1.42). Catalysed by isocitrate dehydrogenase: I636_09330. Then: Oxalosuccinate <=> 2-Oxoglutarate + CO2 (R00268, EC 1.1.1.42). Catalysed by isocitrate dehydrogenase: I636_09330. Alternatively: Isocitrate + NADP+ <=> 2-Oxoglutarate + CO2 + NADPH + H+ (R00267, EC 1.1.1.42). Catalysed by isocitrate dehydrogenase: I636_09330. Alternatively: Isocitrate + NAD+ <=> 2-Oxoglutarate + CO2 + NADH + H+ (R00709, EC 1.1.1.41). Catalysed by isocitrate dehydrogenase (NAD+): I636_04735.
4. 2-Oxoglutarate + Enzyme N6-(lipoyl)lysine => [Dihydrolipoyllysine-residue succinyltransferase] S-succinyldihydrolipoyllysine. 2-Oxoglutarate + Thiamin diphosphate <=> 3-Carboxy-1-hydroxypropyl-ThPP + CO2 (R00621, EC 1.2.4.2). Catalysed by 2-oxoglutarate dehydrogenase E1 component: sucA (I636_09900). Then: 3-Carboxy-1-hydroxypropyl-ThPP + Enzyme N6-(lipoyl)lysine <=> [Dihydrolipoyllysine-residue succinyltransferase] S-succinyldihydrolipoyllysine + Thiamin diphosphate (R03316, EC 1.2.4.2). Catalysed by 2-oxoglutarate dehydrogenase E1 component: sucA. Alternatively: 2-Oxoglutarate + Enzyme N6-(lipoyl)lysine <=> [Dihydrolipoyllysine-residue succinyltransferase] S-succinyldihydrolipoyllysine + CO2 (R01700, EC 1.2.4.2). Catalysed by 2-oxoglutarate dehydrogenase E1 component: sucA.
5. [Dihydrolipoyllysine-residue succinyltransferase] S-succinyldihydrolipoyllysine => Succinyl-CoA + Enzyme N6-(dihydrolipoyl)lysine. Succinyl-CoA + Enzyme N6-(dihydrolipoyl)lysine <=> CoA + [Dihydrolipoyllysine-residue succinyltransferase] S-succinyldihydrolipoyllysine (R02570, EC 2.3.1.61). Catalysed by 2-oxoglutarate dehydrogenase E2 component (dihydrolipoamide succinyltransferase): I636_09905.
6. Enzyme N6-(dihydrolipoyl)lysine => Enzyme N6-(lipoyl)lysine. Enzyme N6-(dihydrolipoyl)lysine + NAD+ <=> Enzyme N6-(lipoyl)lysine + NADH + H+ (R07618, EC 1.8.1.4). Catalysed by dihydrolipoyl dehydrogenase: I636_06025, I636_14395.
7. Succinyl-CoA <=> Succinate. ATP + Succinate + CoA <=> ADP + Orthophosphate + Succinyl-CoA (R00405, EC 6.2.1.5). Catalysed by succinyl-CoA synthetase alpha subunit: I636_09915; succinyl-CoA synthetase beta subunit: I636_09910.
8. Succinate <=> Fumarate. Quinone + Succinate <=> Hydroquinone + Fumarate (R02164, EC 1.3.5.1). Catalysed by succinate dehydrogenase flavoprotein subunit: sdhA (I636_09890); succinate dehydrogenase iron-sulfur subunit: I636_09895; succinate dehydrogenase cytochrome b subunit: I636_09880; succinate dehydrogenase membrane anchor subunit: I636_09885.
9. Fumarate <=> (S)-Malate. (S)-Malate <=> Fumarate + H2O (R01082, EC 4.2.1.2). Catalysed by fumarate hydratase, class I: I636_10220; fumarate hydratase, class II: I636_15180.
10. (S)-Malate <=> Oxaloacetate. (S)-Malate + NAD+ <=> Oxaloacetate + NADH + H+ (R00342, EC 1.1.1.37). Catalysed by malate dehydrogenase: I636_16625.

## Glycolysis, core module involving three-carbon compounds (module M00002, complete in this genome)
1. Glycerone phosphate <=> D-Glyceraldehyde 3-phosphate. D-Glyceraldehyde 3-phosphate <=> Glycerone phosphate (R01015, EC 5.3.1.1). Catalysed by triosephosphate isomerase (TIM): I636_09530.
2. D-Glyceraldehyde 3-phosphate <=> 3-Phospho-D-glyceroyl phosphate. D-Glyceraldehyde 3-phosphate + Orthophosphate + NAD+ <=> 3-Phospho-D-glyceroyl phosphate + NADH + H+ (R01061, EC 1.2.1.12). Catalysed by glyceraldehyde 3-phosphate dehydrogenase (phosphorylating): I636_11680, I636_11715.
3. 3-Phospho-D-glyceroyl phosphate <=> 3-Phospho-D-glycerate. ATP + 3-Phospho-D-glycerate <=> ADP + 3-Phospho-D-glyceroyl phosphate (R01512, EC 2.7.2.3). Catalysed by phosphoglycerate kinase: pgk (I636_04065).
4. 3-Phospho-D-glycerate <=> 2-Phospho-D-glycerate. 2-Phospho-D-glycerate <=> 3-Phospho-D-glycerate (R01518, EC 5.4.2.11). Catalysed by 2,3-bisphosphoglycerate-dependent phosphoglycerate mutase: I636_02000.
5. 2-Phospho-D-glycerate <=> Phosphoenolpyruvate. 2-Phospho-D-glycerate <=> Phosphoenolpyruvate + H2O (R00658, EC 4.2.1.11). Catalysed by enolase 1/2/3: I636_04575.
6. Phosphoenolpyruvate => Pyruvate. ATP + Pyruvate <=> ADP + Phosphoenolpyruvate (R00200, EC 2.7.1.40). Catalysed by pyruvate kinase: I636_11755, I636_11830.

## Methylcitrate cycle (module M00982, complete in this genome)
1. Oxaloacetate + Propanoyl-CoA <=> 2-Methylcitrate. 2-Methylcitrate + CoA <=> Propanoyl-CoA + Oxaloacetate + H2O (R00931, EC 2.3.3.5). Catalysed by 2-methylcitrate synthase: I636_15030.
2. 2-Methylcitrate => 2-Methyl-trans-aconitate. 2-Methylcitrate <=> 2-Methyl-trans-aconitate + H2O (R11263, EC 4.2.1.117). Catalysed by 2-methylcitrate dehydratase (2-methyl-trans-aconitate forming): I636_15035.
3. 2-Methyl-trans-aconitate <=> (Z)-But-2-ene-1,2,3-tricarboxylate (R11264, EC 5.3.3.-). Catalysed by 2-methylaconitate isomerase: I636_15040.
4. (Z)-But-2-ene-1,2,3-tricarboxylate <=> (2S,3R)-3-Hydroxybutane-1,2,3-tricarboxylate. (2S,3R)-3-Hydroxybutane-1,2,3-tricarboxylate <=> (Z)-But-2-ene-1,2,3-tricarboxylate + H2O (R04425, EC 4.2.1.99). Catalysed by aconitate hydratase 2 / 2-methylisocitrate dehydratase: I636_03625, I636_03645; aconitate hydratase A / 2-methylisocitrate dehydratase: I636_02010.
5. (2S,3R)-3-Hydroxybutane-1,2,3-tricarboxylate <=> Succinate. (2S,3R)-3-Hydroxybutane-1,2,3-tricarboxylate <=> Pyruvate + Succinate (R00409, EC 4.1.3.30). Catalysed by isocitrate/methylisocitrate lyase: I636_13560; methylisocitrate lyase: prpB (I636_15025).
6. Succinate <=> Fumarate. Reaction R02164 (sdhA, I636_09895, I636_09880, I636_09885), as in step 8 of module M00009.
7. Fumarate <=> (S)-Malate. Reaction R01082 (I636_10220, I636_15180), as in step 9 of module M00009.
8. (S)-Malate <=> Oxaloacetate. Reaction R00342 (I636_16625), as in step 10 of module M00009.

## Pentose phosphate pathway, oxidative phase, glucose-6P => ribulose-5P (module M00006, complete in this genome)
1. beta-D-Glucose 6-phosphate => D-Glucono-1,5-lactone 6-phosphate. beta-D-Glucose 6-phosphate + NADP+ <=> D-Glucono-1,5-lactone 6-phosphate + NADPH + H+ (R02736, EC 1.1.1.363, 1.1.1.49). Catalysed by glucose-6-phosphate 1-dehydrogenase: I636_11745, I636_11820. Alternatively: beta-D-Glucose 6-phosphate + NAD+ <=> D-Glucono-1,5-lactone 6-phosphate + NADH + H+ (R10907, EC 1.1.1.363). Catalysed by glucose-6-phosphate 1-dehydrogenase: I636_11745, I636_11820.
2. D-Glucono-1,5-lactone 6-phosphate => 6-Phospho-D-gluconate. D-Glucono-1,5-lactone 6-phosphate + H2O <=> 6-Phospho-D-gluconate (R02035, EC 3.1.1.31). Catalysed by 6-phosphogluconolactonase: I636_11740, I636_11815.
3. 6-Phospho-D-gluconate => D-Ribulose 5-phosphate. 6-Phospho-D-gluconate + NADP+ <=> D-Ribulose 5-phosphate + CO2 + NADPH + H+ (R01528, EC 1.1.1.44). Catalysed by 6-phosphogluconate dehydrogenase: I636_11695. Alternatively: 6-Phospho-D-gluconate + NAD+ <=> D-Ribulose 5-phosphate + CO2 + NADH + H+ (R10221, EC 1.1.1.343). Catalysed by 6-phosphogluconate dehydrogenase: I636_11695.

## Glyoxylate cycle (module M00012, complete in this genome)
1. Acetyl-CoA + Oxaloacetate <=> Citrate. Reaction R00351 (I636_09875, I636_15030), as in step 1 of module M00009.
2. Citrate => cis-Aconitate. Reaction R01325 (I636_03625, I636_03645, I636_02010), as in step 2 of module M00009.
3. cis-Aconitate => Isocitrate. Reaction R01900 (I636_03625, I636_03645, I636_02010), as in step 2 of module M00009.
4. Isocitrate => Glyoxylate. Isocitrate <=> Succinate + Glyoxylate (R00479, EC 4.1.3.1). Catalysed by isocitrate/methylisocitrate lyase: I636_13560.
5. Acetyl-CoA + Glyoxylate <=> (S)-Malate. (S)-Malate + CoA <=> Acetyl-CoA + H2O + Glyoxylate (R00472, EC 2.3.3.9). Catalysed by malate synthase: I636_13570.
6. (S)-Malate <=> Oxaloacetate. Reaction R00342 (I636_16625), as in step 10 of module M00009.

## Entner-Doudoroff pathway, glucose-6P => glyceraldehyde-3P + pyruvate (module M00008, complete in this genome)
1. beta-D-Glucose 6-phosphate => D-Glucono-1,5-lactone 6-phosphate. Reaction R02736 (I636_11745, I636_11820), as in step 1 of module M00006.
2. D-Glucono-1,5-lactone 6-phosphate => 6-Phospho-D-gluconate. Reaction R02035 (I636_11740, I636_11815), as in step 2 of module M00006.
3. 6-Phospho-D-gluconate => 2-Dehydro-3-deoxy-6-phospho-D-gluconate. 6-Phospho-D-gluconate <=> 2-Dehydro-3-deoxy-6-phospho-D-gluconate + H2O (R02036, EC 4.2.1.12). Catalysed by phosphogluconate dehydratase: I636_11735, I636_11810.
4. 2-Dehydro-3-deoxy-6-phospho-D-gluconate <=> D-Glyceraldehyde 3-phosphate + Pyruvate (R05605, EC 4.1.2.14). Catalysed by 2-dehydro-3-deoxyphosphogluconate aldolase / (4S)-4-hydroxy-2-oxoglutarate aldolase: I636_11725, I636_11800.

## Cysteine biosynthesis, serine => cysteine (module M00021, complete in this genome)
1. L-Serine => O-Acetyl-L-serine. L-Serine + Acetyl-CoA <=> O-Acetyl-L-serine + CoA (R00586, EC 2.3.1.30). Catalysed by serine O-acetyltransferase: I636_00950, I636_13430.
2. O-Acetyl-L-serine + Hydrogen sulfide => L-Cysteine. O-Acetyl-L-serine + Hydrogen sulfide <=> L-Cysteine + Acetate (R00897, EC 2.5.1.47). Catalysed by cysteine synthase: I636_06320.

## Phosphate acetyltransferase-acetate kinase pathway, acetyl-CoA => acetate (module M00579, complete in this genome)
1. Acetyl-CoA <=> Acetyl phosphate. Acetyl-CoA + Orthophosphate <=> CoA + Acetyl phosphate (R00230, EC 2.3.1.8). Catalysed by phosphate acetyltransferase: I636_07650.
2. Acetyl phosphate <=> Acetate. ATP + Acetate <=> ADP + Acetyl phosphate (R00315, EC 2.7.2.1). Catalysed by acetate kinase: I636_07645, I636_15965.

## Reductive pentose phosphate cycle (Calvin cycle) (module M00165, partly present)
1. CO2 + D-Ribulose 1,5-bisphosphate => 3-Phospho-D-glycerate. Reaction R00024. No gene is listed for this step.
2. 3-Phospho-D-glycerate <=> 3-Phospho-D-glyceroyl phosphate. Reaction R01512 (pgk), as in step 3 of module M00002.
3. 3-Phospho-D-glyceroyl phosphate <=> D-Glyceraldehyde 3-phosphate. Reaction R01061 (I636_11680, I636_11715), as in step 2 of module M00002.
4. D-Glyceraldehyde 3-phosphate <=> Glycerone phosphate. Reaction R01015 (I636_09530), as in step 1 of module M00002.
5. D-Glyceraldehyde 3-phosphate + Glycerone phosphate <=> D-Fructose 1,6-bisphosphate. D-Fructose 1,6-bisphosphate <=> Glycerone phosphate + D-Glyceraldehyde 3-phosphate (R01068, EC 4.1.2.13). Catalysed by fructose-bisphosphate aldolase, class I: I636_04070.
6. D-Fructose 1,6-bisphosphate => D-Fructose 6-phosphate. D-Fructose 1,6-bisphosphate + H2O <=> D-Fructose 6-phosphate + Orthophosphate (R00762, EC 3.1.3.11). Catalysed by fructose-1,6-bisphosphatase I: I636_01015.
7. D-Fructose 6-phosphate + D-Glyceraldehyde 3-phosphate <=> D-Erythrose 4-phosphate + D-Xylulose 5-phosphate (R01067, EC 2.2.1.1). Catalysed by transketolase: I636_04055, I636_18905.
8. D-Erythrose 4-phosphate + Glycerone phosphate => Sedoheptulose 1,7-bisphosphate. Sedoheptulose 1,7-bisphosphate <=> Glycerone phosphate + D-Erythrose 4-phosphate (R01829, EC 4.1.2.13). Catalysed by fructose-bisphosphate aldolase, class I: I636_04070.
9. From the product of step 7: D-Erythrose 4-phosphate + D-Fructose 6-phosphate <=> Sedoheptulose 7-phosphate + D-Glyceraldehyde 3-phosphate. Sedoheptulose 7-phosphate + D-Glyceraldehyde 3-phosphate <=> D-Erythrose 4-phosphate + D-Fructose 6-phosphate (R08575, EC 2.2.1.2). Catalysed by transaldolase: I636_18920.
10. From the product of step 8: Sedoheptulose 1,7-bisphosphate => Sedoheptulose 7-phosphate. Reaction R01845. No gene is listed for this step.
11. Sedoheptulose 7-phosphate + D-Glyceraldehyde 3-phosphate <=> D-Ribose 5-phosphate + D-Xylulose 5-phosphate (R01641, EC 2.2.1.1). Catalysed by transketolase: I636_04055, I636_18905.
12. D-Ribose 5-phosphate <=> D-Ribulose 5-phosphate. Reaction R01056. No gene is listed for this step.
13. From the product of step 11: D-Xylulose 5-phosphate <=> D-Ribulose 5-phosphate. D-Ribulose 5-phosphate <=> D-Xylulose 5-phosphate (R01529, EC 5.1.3.1). Catalysed by ribulose-phosphate 3-epimerase: I636_02285.
14. D-Ribulose 5-phosphate => D-Ribulose 1,5-bisphosphate. ATP + D-Ribulose 5-phosphate <=> ADP + D-Ribulose 1,5-bisphosphate (R01523, EC 2.7.1.19). Catalysed by phosphoribulokinase: I636_18620.

## Glycolysis (Embden-Meyerhof pathway), glucose => pyruvate (module M00001, partly present)
1. alpha-D-Glucose => alpha-D-Glucose 6-phosphate. ATP + alpha-D-Glucose <=> ADP + alpha-D-Glucose 6-phosphate (R01786, EC 2.7.1.2). Catalysed by glucokinase: I636_11730, I636_11805.
2. alpha-D-Glucose 6-phosphate <=> D-Fructose 6-phosphate. Reaction R13199. No gene is listed for this step.
3. D-Fructose 6-phosphate => D-Fructose 1,6-bisphosphate. ATP + D-Fructose 6-phosphate <=> ADP + D-Fructose 1,6-bisphosphate (R00756, EC 2.7.1.11). Catalysed by 6-phosphofructokinase 1: I636_10120.
4. D-Fructose 1,6-bisphosphate <=> Glycerone phosphate + D-Glyceraldehyde 3-phosphate. Reaction R01068 (I636_04070), as in step 5 of module M00165.
5. Glycerone phosphate <=> D-Glyceraldehyde 3-phosphate. Reaction R01015 (I636_09530), as in step 1 of module M00002.
6. D-Glyceraldehyde 3-phosphate <=> 3-Phospho-D-glyceroyl phosphate. Reaction R01061 (I636_11680, I636_11715), as in step 2 of module M00002.
7. 3-Phospho-D-glyceroyl phosphate <=> 3-Phospho-D-glycerate. Reaction R01512 (pgk), as in step 3 of module M00002.
8. 3-Phospho-D-glycerate <=> 2-Phospho-D-glycerate. Reaction R01518 (I636_02000), as in step 4 of module M00002.
9. 2-Phospho-D-glycerate <=> Phosphoenolpyruvate. Reaction R00658 (I636_04575), as in step 5 of module M00002.
10. Phosphoenolpyruvate => Pyruvate. Reaction R00200 (I636_11755, I636_11830), as in step 6 of module M00002.

## Photorespiration (module M00532, partly present)
1. D-Ribulose 1,5-bisphosphate => 2-Phosphoglycolate + 3-Phospho-D-glycerate. Reaction R03140. No gene is listed for this step.
2. 2-Phosphoglycolate => Glycolate. Reaction R01334. No gene is listed for this step.
3. Glycolate + Oxygen => Glyoxylate + Hydrogen peroxide. Reaction R00475. No gene is listed for this step.
4. Hydrogen peroxide => Oxygen. 2 Hydrogen peroxide <=> Oxygen + 2 H2O (R00009, EC 1.11.1.6). Catalysed by catalase: I636_02380, I636_12205.
5. From the product of step 3: Glyoxylate + L-Glutamate => 2-Oxoglutarate + Glycine. Glycine + 2-Oxoglutarate <=> Glyoxylate + L-Glutamate (R00372, EC 2.6.1.44). Catalysed by alanine-glyoxylate transaminase / serine-glyoxylate transaminase / serine-pyruvate transaminase: I636_10275.
- Alternative to step 5: Glyoxylate => Glycine. L-Alanine + Glyoxylate <=> Pyruvate + Glycine (R00369, EC 2.6.1.44). Catalysed by alanine-glyoxylate transaminase / serine-glyoxylate transaminase / serine-pyruvate transaminase: I636_10275.
6. Glycine => L-Serine. 5,10-Methylenetetrahydrofolate + Glycine + H2O <=> Tetrahydrofolate + L-Serine (R00945, EC 2.1.2.1). Catalysed by glycine hydroxymethyltransferase: glyA (I636_12980).
7. L-Serine + Glyoxylate <=> Hydroxypyruvate + Glycine (R00588, EC 2.6.1.45). Catalysed by alanine-glyoxylate transaminase / serine-glyoxylate transaminase / serine-pyruvate transaminase: I636_10275.
8. Hydroxypyruvate => D-Glycerate. D-Glycerate + NAD+ <=> Hydroxypyruvate + NADH + H+ (R01388, EC 1.1.1.29). Catalysed by glycerate dehydrogenase: I636_19160.
9. D-Glycerate => 3-Phospho-D-glycerate. ATP + D-Glycerate <=> ADP + 3-Phospho-D-glycerate (R01514, EC 2.7.1.31). Catalysed by D-glycerate 3-kinase: I636_10860.
10. From the product of step 7: Glycine => Ammonia. Glycine + Tetrahydrofolate + NAD+ <=> 5,10-Methylenetetrahydrofolate + Ammonia + CO2 + NADH + H+ (R01221, EC 1.4.1.27). Catalysed by dihydrolipoyl dehydrogenase: I636_06025, I636_14395.

## Formaldehyde assimilation, serine pathway (module M00346, partly present)
1. Glycine => L-Serine. Reaction R00945 (glyA), as in step 6 of module M00532.
2. L-Serine => Hydroxypyruvate. Reaction R00588 (I636_10275), as in step 7 of module M00532.
3. Hydroxypyruvate => D-Glycerate. Reaction R01388 (I636_19160), as in step 8 of module M00532.
4. D-Glycerate => 2-Phospho-D-glycerate. D-Glycerate + ATP <=> 2-Phospho-D-glycerate + ADP (R08572, EC 2.7.1.165). Catalysed by glycerate 2-kinase: I636_15055.
5. 2-Phospho-D-glycerate <=> Phosphoenolpyruvate. Reaction R00658 (I636_04575), as in step 5 of module M00002.
6. Phosphoenolpyruvate => Oxaloacetate. Orthophosphate + Oxaloacetate <=> H2O + Phosphoenolpyruvate + CO2 (R00345, EC 4.1.1.31). Catalysed by phosphoenolpyruvate carboxylase: I636_16605.
7. Oxaloacetate <=> (S)-Malate. Reaction R00342 (I636_16625), as in step 10 of module M00009.
8. (S)-Malate => L-Malyl-CoA. Reaction R01256. No gene is listed for this step.
9. L-Malyl-CoA <=> Glyoxylate. Reaction R00473. No gene is listed for this step.
10. Glyoxylate => Glycine. Reaction R00588 (I636_10275), as in step 7 of module M00532.

## Serine biosynthesis, glycerate-3P => serine (module M00020, partly present)
1. 3-Phospho-D-glycerate => 3-Phosphonooxypyruvate. Reaction R01513. No gene is listed for this step.
2. 3-Phosphonooxypyruvate => O-Phospho-L-serine. O-Phospho-L-serine + 2-Oxoglutarate <=> 3-Phosphonooxypyruvate + L-Glutamate (R04173, EC 2.6.1.52). Catalysed by phosphoserine aminotransferase: I636_10705.
3. O-Phospho-L-serine => L-Serine. O-Phospho-L-serine + H2O <=> L-Serine + Orthophosphate (R00582, EC 3.1.3.3). Catalysed by phosphoserine phosphatase: I636_13010.

## Further reactions
- Acetyl-CoA => Malonyl-CoA. ATP + Acetyl-CoA + HCO3- <=> ADP + Orthophosphate + Malonyl-CoA (R00742, EC 6.4.1.2). Catalysed by acetyl-CoA carboxylase, biotin carboxylase subunit: I636_18520; acetyl-CoA carboxylase carboxyl transferase subunit alpha: I636_04900; acetyl-CoA carboxylase carboxyl transferase subunit beta: I636_12270; acetyl-CoA carboxylase biotin carboxyl carrier protein: I636_18515.
- 3-Hydroxypropionyl-CoA => Propenoyl-CoA. 3-Hydroxypropionyl-CoA <=> Propenoyl-CoA + H2O (R03045, EC 4.2.1.17). Catalysed by 3-hydroxyacyl-CoA dehydrogenase / enoyl-CoA hydratase / 3-hydroxybutyryl-CoA epimerase: fadJ (I636_06750); 3-hydroxyacyl-CoA dehydrogenase / enoyl-CoA hydratase / 3-hydroxybutyryl-CoA epimerase / enoyl-CoA isomerase: fadB (I636_02925).
- Crotonoyl-CoA <=> (S)-3-Hydroxybutanoyl-CoA. (S)-3-Hydroxybutanoyl-CoA <=> Crotonoyl-CoA + H2O (R03026, EC 4.2.1.150, 4.2.1.17). Catalysed by short-chain-enoyl-CoA hydratase: I636_19440; 3-hydroxyacyl-CoA dehydrogenase / enoyl-CoA hydratase / 3-hydroxybutyryl-CoA epimerase: fadJ; 3-hydroxyacyl-CoA dehydrogenase / enoyl-CoA hydratase / 3-hydroxybutyryl-CoA epimerase / enoyl-CoA isomerase: fadB.
- (S)-3-Hydroxybutanoyl-CoA <=> Acetoacetyl-CoA. (S)-3-Hydroxybutanoyl-CoA + NAD+ <=> Acetoacetyl-CoA + NADH + H+ (R01975, EC 1.1.1.35). Catalysed by 3-hydroxyacyl-CoA dehydrogenase / enoyl-CoA hydratase / 3-hydroxybutyryl-CoA epimerase: fadJ; 3-hydroxyacyl-CoA dehydrogenase / enoyl-CoA hydratase / 3-hydroxybutyryl-CoA epimerase / enoyl-CoA isomerase: fadB; 3-hydroxyacyl-CoA dehydrogenase: I636_08895.
- Acetoacetyl-CoA <=> Acetyl-CoA. 2 Acetyl-CoA <=> CoA + Acetoacetyl-CoA (R00238, EC 2.3.1.16, 2.3.1.9). Catalysed by acetyl-CoA C-acetyltransferase: I636_08570, I636_08900.
- Pyruvate => Phosphoenolpyruvate. ATP + Pyruvate + H2O <=> AMP + Phosphoenolpyruvate + Orthophosphate (R00199, EC 2.7.9.2). Catalysed by pyruvate, water dikinase: I636_09260.
- (S)-Malate <=> Pyruvate. (S)-Malate + NAD+ <=> Pyruvate + CO2 + NADH + H+ (R00214, EC 1.1.1.38). Catalysed by malate dehydrogenase (oxaloacetate-decarboxylating): I636_02355.
- Acetate => Acetyl-CoA. ATP + Acetate + CoA <=> AMP + Diphosphate + Acetyl-CoA (R00235, EC 6.2.1.1). Catalysed by acetyl-CoA synthetase: I636_16740.
- 5,10-Methylenetetrahydrofolate => 5-Methyltetrahydrofolate. 5-Methyltetrahydrofolate + NAD+ <=> 5,10-Methylenetetrahydrofolate + NADH + H+ (R07168, EC 1.5.1.54). Catalysed by methylenetetrahydrofolate reductase (NADH): I636_17500.
- 3-Oxopropanoate => Acetyl-CoA. 3-Oxopropanoate + CoA + NAD+ <=> Acetyl-CoA + CO2 + NADH + H+ (R00705, EC 1.2.1.18, 1.2.1.27). Catalysed by malonate-semialdehyde dehydrogenase (acetylating) / methylmalonate-semialdehyde dehydrogenase: I636_15845, I636_16485.
- 3-Oxopropanoate => Acetyl-CoA. 3-Oxopropanoate + CoA + NADP+ <=> Acetyl-CoA + CO2 + NADPH + H+ (R00706, EC 1.2.1.18). Catalysed by malonate-semialdehyde dehydrogenase (acetylating) / methylmalonate-semialdehyde dehydrogenase: I636_15845, I636_16485.
- Oxaloacetate => Phosphoenolpyruvate. ATP + Oxaloacetate <=> ADP + Phosphoenolpyruvate + CO2 (R00341, EC 4.1.1.49). Catalysed by phosphoenolpyruvate carboxykinase (ATP): I636_18655.
- (S)-Malate <=> Pyruvate + CO2. (S)-Malate + NADP+ <=> Pyruvate + CO2 + NADPH + H+ (R00216, EC 1.1.1.40). Catalysed by malate dehydrogenase (oxaloacetate-decarboxylating)(NADP+): I636_17490.
- Dihydrolipoylprotein => Lipoylprotein. Dihydrolipoylprotein + NAD+ <=> Lipoylprotein + NADH + H+ (R03815, EC 1.8.1.4). Catalysed by dihydrolipoyl dehydrogenase: I636_06025, I636_14395.
- D-Ribose 5-phosphate <=> 5-Phospho-alpha-D-ribose 1-diphosphate. ATP + D-Ribose 5-phosphate <=> AMP + 5-Phospho-alpha-D-ribose 1-diphosphate (R01049, EC 2.7.6.1). Catalysed by ribose-phosphate pyrophosphokinase: I636_07795.
- Pyruvate => Acetyl-CoA. Pyruvate + CoA + NAD+ <=> Acetyl-CoA + CO2 + NADH + H+ (R00209, EC 1.2.1.104). Catalysed by pyruvate dehydrogenase E1 component: aceE (I636_14405); dihydrolipoyl dehydrogenase: I636_06025, I636_14395; pyruvate dehydrogenase E2 component (dihydrolipoyllysine-residue acetyltransferase): I636_14400.
- Crotonoyl-CoA => Butanoyl-CoA. Butanoyl-CoA + NAD+ <=> Crotonoyl-CoA + NADH + H+ (R01171, EC 1.3.1.44). Catalysed by enoyl-[acyl-carrier protein] reductase / trans-2-enoyl-CoA reductase (NAD+): I636_16595.
- 2-Oxoglutarate => Succinyl-CoA. 2-Oxoglutarate + CoA + NAD+ <=> Succinyl-CoA + CO2 + NADH + H+ (R08549, EC 1.2.1.105). Catalysed by 2-oxoglutarate dehydrogenase E1 component: sucA; dihydrolipoyl dehydrogenase: I636_06025, I636_14395; 2-oxoglutarate dehydrogenase E2 component (dihydrolipoamide succinyltransferase): I636_09905.
- L-Serine => Ammonia + Pyruvate. L-Serine <=> Pyruvate + Ammonia (R00220, EC 4.3.1.17, 4.3.1.19). Catalysed by L-serine dehydratase: I636_10205; threonine dehydratase: I636_16420, I636_19090.
- Formaldehyde => Formate. S-Formylglutathione + H2O <=> Formate + Glutathione (R00527, EC 3.1.2.12). Catalysed by S-formylglutathione hydrolase: I636_16270.
- Formaldehyde => Formate. S-(Hydroxymethyl)glutathione + NAD+ <=> S-Formylglutathione + NADH + H+ (R06983, EC 1.1.1.284). Catalysed by S-(hydroxymethyl)glutathione dehydrogenase / alcohol dehydrogenase: I636_14835.

## Modules complete in this genome
- Cysteine biosynthesis, serine => cysteine (M00021)
- Citrate cycle, first carbon oxidation, oxaloacetate => 2-oxoglutarate (M00010)
- Citrate cycle, second carbon oxidation, 2-oxoglutarate => oxaloacetate (M00011)
- Glyoxylate cycle (M00012)
- Glycolysis, core module involving three-carbon compounds (M00002)
- PRPP biosynthesis, ribose-5P => PRPP (M00005)
- Pentose phosphate pathway, oxidative phase, glucose-6P => ribulose-5P (M00006)
- Entner-Doudoroff pathway, glucose-6P => glyceraldehyde-3P + pyruvate (M00008)
- Citrate cycle (TCA cycle, Krebs cycle) (M00009)
- Phosphate acetyltransferase-acetate kinase pathway, acetyl-CoA => acetate (M00579)
- CAM (Crassulacean acid metabolism), dark (M00168)
- Pyruvate oxidation, pyruvate => acetyl-CoA (M00307)
- Methylcitrate cycle (M00982)
